Pathway: Purine metabolism - Listeria monocytogenes ATCC 19117 (serotype 4d)
KEGG pathway lmoa00230
Organism: Listeria monocytogenes ATCC 19117 (serotype 4d) (Prokaryotes > Bacteria > Bacilli > Listeria)
Derived from the reference map by orthology, which does not show that the pathway is active here.
Class: Metabolism > Nucleotide metabolism

## De novo purine biosynthesis, PRPP + glutamine => IMP (module M00048, complete in this genome)
1. 5-Phospho-alpha-D-ribose 1-diphosphate + L-Glutamine => 5-Phosphoribosylamine. 5-Phosphoribosylamine + Diphosphate + L-Glutamate <=> L-Glutamine + 5-Phospho-alpha-D-ribose 1-diphosphate + H2O (R01072, EC 2.4.2.14). Catalysed by amidophosphoribosyltransferase: purF (LMOATCC19117_1783).
2. 5-Phosphoribosylamine => 5'-Phosphoribosylglycinamide. ATP + 5-Phosphoribosylamine + Glycine <=> ADP + Orthophosphate + 5'-Phosphoribosylglycinamide (R04144, EC 6.3.4.13). Catalysed by phosphoribosylamine---glycine ligase: purD (LMOATCC19117_1779).
3. 5'-Phosphoribosylglycinamide => 5'-Phosphoribosyl-N-formylglycinamide. 10-Formyltetrahydrofolate + 5'-Phosphoribosylglycinamide <=> Tetrahydrofolate + 5'-Phosphoribosyl-N-formylglycinamide (R04325, EC 2.1.2.2). Catalysed by phosphoribosylglycinamide formyltransferase 1: purN (LMOATCC19117_1781).
4. 5'-Phosphoribosyl-N-formylglycinamide => 2-(Formamido)-N1-(5'-phosphoribosyl)acetamidine. ATP + 5'-Phosphoribosyl-N-formylglycinamide + L-Glutamine + H2O <=> ADP + Orthophosphate + 2-(Formamido)-N1-(5'-phosphoribosyl)acetamidine + L-Glutamate (R04463, EC 6.3.5.3). Catalysed by phosphoribosylformylglycinamidine synthase subunit PurS: purS (LMOATCC19117_1786); phosphoribosylformylglycinamidine synthase subunit PurQ / glutaminase: purQ (LMOATCC19117_1785); phosphoribosylformylglycinamidine synthase subunit PurL: purL (LMOATCC19117_1784).
5. 2-(Formamido)-N1-(5'-phosphoribosyl)acetamidine => Aminoimidazole ribotide. ATP + 2-(Formamido)-N1-(5'-phosphoribosyl)acetamidine <=> ADP + Orthophosphate + Aminoimidazole ribotide (R04208, EC 6.3.3.1). Catalysed by phosphoribosylformylglycinamidine cyclo-ligase: purM (LMOATCC19117_1782).
6. Aminoimidazole ribotide => 5-Carboxyamino-1-(5-phospho-D-ribosyl)imidazole. ATP + Aminoimidazole ribotide + HCO3- <=> ADP + Orthophosphate + 5-Carboxyamino-1-(5-phospho-D-ribosyl)imidazole (R07404, EC 6.3.4.18). Catalysed by 5-(carboxyamino)imidazole ribonucleotide synthase: purK (LMOATCC19117_1789).
7. 5-Carboxyamino-1-(5-phospho-D-ribosyl)imidazole <=> 1-(5-Phospho-D-ribosyl)-5-amino-4-imidazolecarboxylate (R07405, EC 5.4.99.18). Catalysed by 5-(carboxyamino)imidazole ribonucleotide mutase: purE (LMOATCC19117_1790).
8. 1-(5-Phospho-D-ribosyl)-5-amino-4-imidazolecarboxylate <=> 1-(5'-Phosphoribosyl)-5-amino-4-(N-succinocarboxamide)-imidazole. ATP + 1-(5-Phospho-D-ribosyl)-5-amino-4-imidazolecarboxylate + L-Aspartate <=> ADP + Orthophosphate + 1-(5'-Phosphoribosyl)-5-amino-4-(N-succinocarboxamide)-imidazole (R04591, EC 6.3.2.6). Catalysed by phosphoribosylaminoimidazole-succinocarboxamide synthase: purC (LMOATCC19117_1787).
9. 1-(5'-Phosphoribosyl)-5-amino-4-(N-succinocarboxamide)-imidazole <=> 1-(5'-Phosphoribosyl)-5-amino-4-imidazolecarboxamide. 1-(5'-Phosphoribosyl)-5-amino-4-(N-succinocarboxamide)-imidazole <=> Fumarate + 1-(5'-Phosphoribosyl)-5-amino-4-imidazolecarboxamide (R04559, EC 4.3.2.2). Catalysed by adenylosuccinate lyase: purB (LMOATCC19117_1788).
10. 1-(5'-Phosphoribosyl)-5-amino-4-imidazolecarboxamide => 1-(5'-Phosphoribosyl)-5-formamido-4-imidazolecarboxamide. 10-Formyltetrahydrofolate + 1-(5'-Phosphoribosyl)-5-amino-4-imidazolecarboxamide <=> Tetrahydrofolate + 1-(5'-Phosphoribosyl)-5-formamido-4-imidazolecarboxamide (R04560, EC 2.1.2.3). Catalysed by phosphoribosylaminoimidazolecarboxamide formyltransferase / IMP cyclohydrolase: purH (LMOATCC19117_1780).
11. 1-(5'-Phosphoribosyl)-5-formamido-4-imidazolecarboxamide <=> IMP. IMP + H2O <=> 1-(5'-Phosphoribosyl)-5-formamido-4-imidazolecarboxamide (R01127, EC 3.5.4.10). Catalysed by phosphoribosylaminoimidazolecarboxamide formyltransferase / IMP cyclohydrolase: purH.

## Guanine ribonucleotide biosynthesis, IMP => GDP,GTP (module M00050, complete in this genome)
1. IMP => Xanthosine 5'-phosphate. IMP + NAD+ + H2O <=> Xanthosine 5'-phosphate + NADH + H+ (R01130, EC 1.1.1.205). Catalysed by IMP dehydrogenase: LMOATCC19117_0148, guaB (LMOATCC19117_2770).
2. Xanthosine 5'-phosphate => GMP. ATP + Xanthosine 5'-phosphate + Ammonia <=> AMP + Diphosphate + GMP (R01230, EC 6.3.5.2). Catalysed by GMP synthase (glutamine-hydrolysing): guaA (LMOATCC19117_1112). Alternatively: ATP + Xanthosine 5'-phosphate + L-Glutamine + H2O <=> AMP + Diphosphate + GMP + L-Glutamate (R01231, EC 6.3.5.2). Catalysed by GMP synthase (glutamine-hydrolysing): guaA.
3. GMP <=> GDP. ATP + GMP <=> ADP + GDP (R00332, EC 2.7.4.8). Catalysed by guanylate kinase: gmk (LMOATCC19117_1844).
4. GDP <=> GTP. ATP + GDP <=> ADP + GTP (R00330, EC 2.7.4.6). Catalysed by nucleoside-diphosphate kinase: ndk (LMOATCC19117_1947).

## Adenine ribonucleotide biosynthesis, IMP => ADP,ATP (module M00049, complete in this genome)
1. IMP => N6-(1,2-Dicarboxyethyl)-AMP. GTP + IMP + L-Aspartate <=> GDP + Orthophosphate + N6-(1,2-Dicarboxyethyl)-AMP (R01135, EC 6.3.4.4). Catalysed by adenylosuccinate synthase: purA (LMOATCC19117_0064).
2. N6-(1,2-Dicarboxyethyl)-AMP => AMP. N6-(1,2-Dicarboxyethyl)-AMP <=> Fumarate + AMP (R01083, EC 4.3.2.2). Catalysed by adenylosuccinate lyase: purB.
3. AMP <=> ADP. ATP + AMP <=> 2 ADP (R00127, EC 2.7.4.3). Catalysed by adenylate kinase: adk (LMOATCC19117_2621).
4. ADP <=> ATP. ATP + NDP <=> ADP + Nucleoside triphosphate (R00331, EC 2.7.4.6). Catalysed by nucleoside-diphosphate kinase: ndk.

## Deoxyribonucleotide biosynthesis, ADP/GDP/CDP/UDP => dATP/dGTP/dCTP/dUTP (module M00053, complete in this genome)
1. ADP => dADP. dADP + Thioredoxin disulfide + H2O <=> Thioredoxin + ADP (R02017, EC 1.17.4.1). Catalysed by ribonucleoside-diphosphate reductase alpha chain: nrdA (LMOATCC19117_2179); ribonucleoside-diphosphate reductase beta chain: nrdB (LMOATCC19117_2178).
2. dADP <=> dATP. ATP + dADP <=> ADP + dATP (R01137, EC 2.7.4.6). Catalysed by nucleoside-diphosphate kinase: ndk.
3. New starting compound: GDP => dGDP. dGDP + Thioredoxin disulfide + H2O <=> GDP + Thioredoxin (R02019, EC 1.17.4.1). Catalysed by ribonucleoside-diphosphate reductase alpha chain: nrdA; ribonucleoside-diphosphate reductase beta chain: nrdB.
4. dGDP <=> dGTP. ATP + dGDP <=> ADP + dGTP (R01857, EC 2.7.4.6). Catalysed by nucleoside-diphosphate kinase: ndk.
5. New starting compound: CDP => dCDP. dCDP + Thioredoxin disulfide + H2O <=> Thioredoxin + CDP (R02024, EC 1.17.4.1). Catalysed by ribonucleoside-diphosphate reductase alpha chain: nrdA; ribonucleoside-diphosphate reductase beta chain: nrdB.
6. dCDP => dCTP. ATP + dCDP <=> ADP + dCTP (R02326, EC 2.7.4.6). Catalysed by nucleoside-diphosphate kinase: ndk.
7. New starting compound: UDP => dUDP. dUDP + Thioredoxin disulfide + H2O <=> Thioredoxin + UDP (R02018, EC 1.17.4.1). Catalysed by ribonucleoside-diphosphate reductase alpha chain: nrdA; ribonucleoside-diphosphate reductase beta chain: nrdB.
8. dUDP => dUTP. ATP + dUDP <=> ADP + dUTP (R02331, EC 2.7.4.6). Catalysed by nucleoside-diphosphate kinase: ndk.

## Further reactions
* Inosine <=> Hypoxanthine. Inosine + Orthophosphate <=> Hypoxanthine + alpha-D-Ribose 1-phosphate (R01863, EC 2.4.2.1). Catalysed by purine-nucleoside phosphorylase: punA (LMOATCC19117_1971); purine-nucleoside phosphorylase: deoD (LMOATCC19117_1874).
* Guanosine <=> Guanine. Guanosine + Orthophosphate <=> Guanine + alpha-D-Ribose 1-phosphate (R02147, EC 2.4.2.1). Catalysed by purine-nucleoside phosphorylase: punA; purine-nucleoside phosphorylase: deoD.
* D-Ribose 5-phosphate => 5-Phospho-alpha-D-ribose 1-diphosphate. ATP + D-Ribose 5-phosphate <=> AMP + 5-Phospho-alpha-D-ribose 1-diphosphate (R01049, EC 2.7.6.1). Catalysed by ribose-phosphate pyrophosphokinase: prs-1 (LMOATCC19117_0207), prs-2 (LMOATCC19117_0538).
* 1-(5'-Phosphoribosyl)-5-amino-4-imidazolecarboxamide <=> 5-Amino-4-imidazolecarboxyamide. 1-(5'-Phosphoribosyl)-5-amino-4-imidazolecarboxamide + Diphosphate <=> 5-Amino-4-imidazolecarboxyamide + 5-Phospho-alpha-D-ribose 1-diphosphate (R04378, EC 2.4.2.7). Catalysed by adenine phosphoribosyltransferase: apt (LMOATCC19117_1533).
* Adenine => Hypoxanthine. Adenine + H2O <=> Hypoxanthine + Ammonia (R01244, EC 3.5.4.2). Catalysed by adenine deaminase: adeC (LMOATCC19117_1757).
* Hypoxanthine => IMP. IMP + Diphosphate <=> Hypoxanthine + 5-Phospho-alpha-D-ribose 1-diphosphate (R01132, EC 2.4.2.8). Catalysed by bifunctional protein TilS/HprT: LMOATCC19117_0226.
* Adenine <=> Deoxyadenosine. Deoxyadenosine + Orthophosphate <=> Adenine + 2-Deoxy-D-ribose 1-phosphate (R02557, EC 2.4.2.1). Catalysed by purine-nucleoside phosphorylase: punA; purine-nucleoside phosphorylase: deoD.
* dAMP <=> dADP. ATP + dAMP <=> ADP + dADP (R01547, EC 2.7.4.3). Catalysed by adenylate kinase: adk.
* Deoxyinosine <=> Hypoxanthine. Deoxyinosine + Orthophosphate <=> Hypoxanthine + 2-Deoxy-D-ribose 1-phosphate (R02748, EC 2.4.2.1). Catalysed by purine-nucleoside phosphorylase: punA; purine-nucleoside phosphorylase: deoD.
* AMP <=> Adenine. AMP + Diphosphate <=> Adenine + 5-Phospho-alpha-D-ribose 1-diphosphate (R00190, EC 2.4.2.7). Catalysed by adenine phosphoribosyltransferase: apt.
* Adenosine <=> Adenine. Adenosine + Orthophosphate <=> Adenine + alpha-D-Ribose 1-phosphate (R01561, EC 2.4.2.1). Catalysed by purine-nucleoside phosphorylase: punA; purine-nucleoside phosphorylase: deoD.
* Xanthine => Xanthosine 5'-phosphate. Xanthosine 5'-phosphate + Diphosphate <=> Xanthine + 5-Phospho-alpha-D-ribose 1-diphosphate (R02142, EC 2.4.2.22, 2.4.2.8). Catalysed by xanthine phosphoribosyltransferase: xpt (LMOATCC19117_1903); bifunctional protein TilS/HprT: LMOATCC19117_0226.
* Xanthosine <=> Xanthine. Xanthosine + Orthophosphate <=> Xanthine + alpha-D-Ribose 1-phosphate (R02297, EC 2.4.2.1). Catalysed by purine-nucleoside phosphorylase: punA; purine-nucleoside phosphorylase: deoD.
* Carbamoyl phosphate => HCO3- + Ammonia. ATP + Ammonia + HCO3- <=> ADP + Carbamoyl phosphate + H2O (R00150, EC 2.7.2.2). Catalysed by carbamate kinase: arcC (LMOATCC19117_0047).
* P1,P4-Bis(5'-adenosyl)tetraphosphate => ADP. P1,P4-Bis(5'-adenosyl)tetraphosphate + H2O <=> 2 ADP (R00125, EC 3.6.1.41). Catalysed by bis(5'-nucleosyl)-tetraphosphatase (symmetrical): LMOATCC19117_1496.
* ATP => dATP. ATP + Formate <=> dATP + CO2 + H2O (R11634, EC 1.1.98.6). Catalysed by ribonucleoside-triphosphate reductase (formate): nrdD (LMOATCC19117_0296).
* Guanine => GMP. GMP + Diphosphate <=> Guanine + 5-Phospho-alpha-D-ribose 1-diphosphate (R01229, EC 2.4.2.22, 2.4.2.8). Catalysed by xanthine phosphoribosyltransferase: xpt; bifunctional protein TilS/HprT: LMOATCC19117_0226.
* dGTP => dGMP. dGTP + H2O <=> dGMP + Diphosphate (R01855, EC 3.6.1.-). Catalysed by XTP/dITP diphosphohydrolase: LMOATCC19117_1239.
* dGMP <=> dGDP. ATP + dGMP <=> ADP + dGDP (R02090, EC 2.7.4.8). Catalysed by guanylate kinase: gmk.
* N6-Succino-2-amino-2'-deoxyadenylate => dZMP. N6-Succino-2-amino-2'-deoxyadenylate <=> dZMP + Fumarate (R12851, EC 4.3.2.2). Catalysed by adenylosuccinate lyase: purB.
* dZMP => dZDP. dZMP + ATP <=> dZDP + ADP (R12852, EC 2.7.4.8). Catalysed by guanylate kinase: gmk.
* dZDP => dZTP. dZDP + ATP <=> dZTP + ADP (R12853, EC 2.7.4.6). Catalysed by nucleoside-diphosphate kinase: ndk.
* Deoxyguanosine <=> Guanine. Deoxyguanosine + Orthophosphate <=> Guanine + 2-Deoxy-D-ribose 1-phosphate (R01969, EC 2.4.2.1). Catalysed by purine-nucleoside phosphorylase: punA; purine-nucleoside phosphorylase: deoD.
* dGTP => Deoxyguanosine. dGTP + H2O <=> Deoxyguanosine + Triphosphate (R01856, EC 3.1.5.1). Catalysed by dGTPase: dgt (LMOATCC19117_2666).
* GTP => Guanosine 3'-diphosphate 5'-triphosphate. ATP + GTP <=> AMP + Guanosine 3'-diphosphate 5'-triphosphate (R00429, EC 2.7.6.5). Catalysed by GTP diphosphokinase / guanosine-3',5'-bis(diphosphate) 3'-diphosphatase: relA (LMOATCC19117_1532); GTP pyrophosphokinase: LMOATCC19117_0819, LMOATCC19117_0988.
* Guanosine 3',5'-bis(diphosphate) <=> GDP. Guanosine 3',5'-bis(diphosphate) + H2O <=> GDP + Diphosphate (R00336, EC 3.1.7.2). Catalysed by GTP diphosphokinase / guanosine-3',5'-bis(diphosphate) 3'-diphosphatase: relA.
* GTP => dGTP. GTP + Formate <=> dGTP + CO2 + H2O (R11633, EC 1.1.98.6). Catalysed by ribonucleoside-triphosphate reductase (formate): nrdD.
* IDP <=> ITP. ATP + IDP <=> ADP + ITP (R00722, EC 2.7.4.6). Catalysed by nucleoside-diphosphate kinase: ndk.
* ITP => IMP. ITP + H2O <=> IMP + Diphosphate (R00720, EC 3.6.1.66). Catalysed by XTP/dITP diphosphohydrolase: LMOATCC19117_1239.
* ADP-ribose => D-Ribose 5-phosphate. ADP-ribose + H2O <=> AMP + D-Ribose 5-phosphate (R01054, EC 3.6.1.13, 3.6.1.-). Catalysed by ADP-ribose diphosphatase: nudF (LMOATCC19117_1984).
* alpha-D-Ribose 1-phosphate <=> D-Ribose 5-phosphate (R01057, EC 5.4.2.2, 5.4.2.7). Catalysed by phosphoglucomutase: LMOATCC19117_2484; phosphopentomutase: deoB (LMOATCC19117_1972).
* XTP => Xanthosine 5'-phosphate. XTP + H2O <=> Xanthosine 5'-phosphate + Diphosphate (R02720, EC 3.6.1.66). Catalysed by XTP/dITP diphosphohydrolase: LMOATCC19117_1239.
* dIDP <=> dITP. ATP + dIDP <=> ADP + dITP (R03530, EC 2.7.4.6). Catalysed by nucleoside-diphosphate kinase: ndk.
* dITP => 2'-Deoxyinosine 5'-phosphate. dITP + H2O <=> 2'-Deoxyinosine 5'-phosphate + Diphosphate (R03531, EC 3.6.1.66). Catalysed by XTP/dITP diphosphohydrolase: LMOATCC19117_1239.
* 2',3'-Cyclic AMP => 3'-AMP. 2',3'-Cyclic AMP + H2O <=> 3'-AMP (R03537, EC 3.1.4.16). Catalysed by 2',3'-cyclic-nucleotide 2'-phosphodiesterase: LMOATCC19117_1410.
* 2',3'-Cyclic GMP => Guanosine 3'-phosphate. 2',3'-Cyclic GMP + H2O <=> Guanosine 3'-phosphate (R05135, EC 3.1.4.16). Catalysed by 2',3'-cyclic-nucleotide 2'-phosphodiesterase: LMOATCC19117_1410.

## Modules complete in this genome
* De novo purine biosynthesis, PRPP + glutamine => IMP (M00048)
* Adenine ribonucleotide biosynthesis, IMP => ADP,ATP (M00049)
* Guanine ribonucleotide biosynthesis, IMP => GDP,GTP (M00050)
* Deoxyribonucleotide biosynthesis, ADP/GDP/CDP/UDP => dATP/dGTP/dCTP/dUTP (M00053)
* PRPP biosynthesis, ribose-5P => PRPP (M00005)
